Peptidoglycan biosynthesis in Lactiplantibacillus plantarum
Subsystem of Lactobacillus plantarum strain RI-505 (Tjmoutinho/Lactobacillus), a genome-scale metabolic model of Lactiplantibacillus plantarum. It holds 7 reactions and 5 genes.
The model file names no subsystems; reactions are grouped by the subsystem or pathway that their identifiers have in BiGG, VMH, KEGG or MetaCyc, so a group may be only a fragment of its pathway.

reaction | equation | compartment | EC | gene rule | PMID
rxn02009_c: UDP-N-acetylmuramoyl-L-alanyl-D-glutamate:L-lysine gamma-ligase (ADP-forming) | ATP + L-Lysine + UDP-N-acetylmuramoyl-L-alanyl-D-glutamate <=> ADP + Phosphate + H+ + UDP-N-acetylmuramoyl-L-alanyl-D-glutamyl-L-lysine | cytosol | 6.3.2.7 | 1590_._381_._peg_._2182 | -
rxn03901_c: Undecaprenyl-diphosphate phosphohydrolase | H2O + Bactoprenyl diphosphate => Phosphate + 2 H+ + Undecaprenylphosphate | cytosol | 3.6.1.27 | 1590_._381_._peg_._1446 | -
rxn03903_c: UDPMurAc(oyl-L-Ala-D-gamma-Glu-L-Lys-D-Ala-D-Ala):undecaprenyl-phosphate phospho-N-acetylmuramoyl-pentapeptide-transferase | Undecaprenylphosphate + UDPMurAc(oyl-L-Ala-D-gamma-Glu-L-Lys-D-Ala-D-Ala) <=> UMP + MurAc(oyl-L-Ala-D-gamma-Glu-L-Lys-D-Ala-D-Ala)-diphospho- undecaprenol | cytosol | 2.7.8.13 | 1590_._381_._peg_._692 | -
rxn03904_c: UDP-N-acetylmuramoyl-L-alanyl-gamma-D-glutamyl-meso-2,6-diaminopimeloyl-D-alanyl-D-alanine:undecaprenyl-phosphate phospho-N-acetylmuramoyl-pentapeptide-transferase | Undecaprenylphosphate + UDP-N-acetylmuramoyl-L-alanyl-D-glutamyl-6-carboxy-L-lysyl-D-alanyl- D-alanine <=> UMP + Undecaprenyl-diphospho-N-acetylmuramoyl-L-alanyl-D-glutamyl-meso-2-6-diaminopimeloyl-D-alanyl-D-alanine | cytosol | 2.7.8.13 | 1590_._381_._peg_._692 | -
rxn03408_c: UDP-N-acetyl-D-glucosamine:undecaprenyl-diphospho-N-acetylmuramoyl-L-alanyl-gamma-D-glutamyl-meso-2,6-diaminopimeloyl-D-alanyl-D-alanine 4-beta-N-acetylglucosaminlytransferase | UDP-N-acetylglucosamine + Undecaprenyl-diphospho-N-acetylmuramoyl-L-alanyl-D-glutamyl-meso-2-6-diaminopimeloyl-D-alanyl-D-alanine <=> UDP + Undecaprenyl-diphospho-N-acetylmuramoyl--N-acetylglucosamine-L-ala-D-glu-meso-2-6-diaminopimeloyl-D-ala-D-ala | cytosol | 2.4.1.227 | 1590_._381_._peg_._690 | -
rxn03933_c: UDP-N-acetyl-D-glucosamine:N-acetyl-alpha-D-muramyl(oyl-L-Ala-gamma-D-Glu-L-Lys-D-Ala-D-Ala)-diphosphoundecaprenol 4-beta-N-acetylglucosaminlytransferase | UDP-N-acetylglucosamine + MurAc(oyl-L-Ala-D-gamma-Glu-L-Lys-D-Ala-D-Ala)-diphospho- undecaprenol <=> UDP + Undecaprenyl-diphospho-N-acetylmuramoyl-(N-acetylglucosamine)-L-alanyl-gamma-D-glutamyl-L-lysyl-D-alanyl-D-alanine | cytosol | 2.4.1.227 | 1590_._381_._peg_._690 | -
rxn03407_c: Undecaprenyl-diphospho-N-acetylmuramoyl-(N-acetylglucosamine)-L-alanyl-gamma-D-glutamyl-L-lysyl-D-alanyl-D-alanine:ammonia ligase (ADP-forming) | ATP + NH3 + Undecaprenyl-diphospho-N-acetylmuramoyl-(N-acetylglucosamine)-L-alanyl-gamma-D-glutamyl-L-lysyl-D-alanyl-D-alanine => ADP + Phosphate + H+ + Undecaprenyl-diphospho-N-acetylmuramoyl-(N-acetylglucosamine)-L-alanyl-D-isoglutaminyl-L-lysyl-D-alanyl-D-alanine | cytosol | 6.3.5.- | 1590_._381_._peg_._2172 | -